Organism: Homo sapiens
Category: Metabolic

Summary:
A triglyceride (TG, triacylglycerol, TAG, or triacylglyceride) is an ester derived from glycerol and three fatty acids. Triglycerides are the main constituents of body fat in humans and other animals, as well as vegetable fat. They are also present in the blood to enable the bidirectional transference of adipose fat and blood glucose from the liver, and are a major component of human skin oils. (Wikipedia) De novo biosynthesis of triglycerides is also known as the phosphatidic acid pathway, and it is mainly associated with the liver and adipose tissue. All membrane-localized enzymes are coloured dark green in the image. First, dihydroxyacetone phosphate (or glycerone phosphate) from glycolysis is used by the cytosolic enzyme glycerol-3-phosphate dehydrogenase [NAD(+)] to synthesize sn-glycerol 3-phosphate. Second, the mitochondrial outer membrane enzyme glycerol-3-phosphate acyltransferase esterifies an acyl-group to the sn-1 position of sn-glycerol 3-phosphate to form 1-acyl-sn-glycerol 3-phosphate (lysophosphatidic acid or LPA). The next three steps are localized to the endoplasmic reticulum membrane. The enzyme 1-acyl-sn-glycerol-3-phosphate acyltransferase converts LPA into phosphatidic acid (1,2-diacyl-sn-glycerol 3-phosphate) by esterifying an acyl-group to the sn-2 position of the glycerol backbone. Next, magnesium-dependent phosphatidate phosphatase catalyzes the conversion of phosphatidic acid into diacylglycerol. Last, the enzyme diacylglycerol O-acyltransferase synthesizes triacylglycerol from diacylglycerol and a fatty acyl-CoA.

Reactions:
1. NADH + Dihydroxyacetone phosphate + Hydrogen Ion => NAD + Glycerol 3-phosphate; catalysed by Glycerol-3-phosphate dehydrogenase [NAD(+)], cytoplasmic (GPD1)
2. Eicosanoyl-CoA + Glycerol 3-phosphate => Coenzyme A + LPA(20:0/0:0); catalysed by Glycerol-3-phosphate acyltransferase 1, mitochondrial (GPAM)
3. LPA(20:0/0:0) + Isododecanoyl-CoA => Coenzyme A + PA(20:0/i-12:0); catalysed by 1-acyl-sn-glycerol-3-phosphate acyltransferase alpha (AGPAT1)
4. Water + PA(20:0/i-12:0) => DG(20:0/i-12:0/0:0) + Phosphate; catalysed by Phosphatidate phosphatase LPIN1 (LPIN1)
5. DG(20:0/i-12:0/0:0) + Tetradecanoyl-CoA => Coenzyme A + TG(20:0/i-12:0/14:0); catalysed by Diacylglycerol O-acyltransferase 1 (DGAT1)

Linked pathways:
Glycolysis via Dihydroxyacetone phosphate

Proteins:
Glycerol-3-phosphate acyltransferase 1, mitochondrial (GPAM, Q9HCL2); Glycerol-3-phosphate dehydrogenase [NAD(+)], cytoplasmic (GPD1, P21695); 1-acyl-sn-glycerol-3-phosphate acyltransferase alpha (AGPAT1, Q99943); Diacylglycerol O-acyltransferase 1 (DGAT1, O75907); Phosphatidate phosphatase LPIN1 (LPIN1, Q14693)

Metabolites:
Coenzyme A; DG(20:0/i-12:0/0:0); Dihydroxyacetone phosphate; Eicosanoyl-CoA; Glycerol 3-phosphate; Hydrogen Ion; Isododecanoyl-CoA; LPA(20:0/0:0); NAD; NADH; PA(20:0/i-12:0); Phosphate; TG(20:0/i-12:0/14:0); Tetradecanoyl-CoA; Water

References:
PMID 18238778, PMID 21873652, PMID 16214399, PMID 8944226, PMID 24549054, PMID 7772607, PMID 14702039, PMID 17974005

Pathway: De Novo Triacylglycerol Biosynthesis TG(20:0/i-12:0/14:0) (SMP0034073, PW034975)